Glycerophospholipid metabolism in an organism or community that the file does not name (part 4 of 5)
Subsystem of Lu2021_Ylipolytica_MODEL2109130007 (rpazuki/Organisms-Of-Interest), a genome-scale metabolic model of an organism or community that the file does not name. It holds 564 reactions and 34 genes.

reaction | equation | compartment | EC | gene rule | PMID
r_2784: MLCL (1-16:0, 2-18:1, 4-16:1):PC (1-16:0, 2-18:1) acyltransferase, mitochondrial membrane | monolysocardiolipin (1-16:0, 2-18:1, 4-16:1) + phosphatidylcholine (1-16:0, 2-18:1) <=> cardiolipin (1-16:0, 2-18:1, 3-18:1, 4-16:1) + 1-acylglycerophosphocholine (16:0) | mitochondrial membrane | 2.3.1.23 | YPR140W [Yarrowia_lipolytica@Seq_1291] | 22345606
r_2785: MLCL (1-16:0, 2-18:1, 4-16:1):PC (1-16:1, 2-18:1) acyltransferase, mitochondrial membrane | monolysocardiolipin (1-16:0, 2-18:1, 4-16:1) + phosphatidylcholine (1-16:1, 2-18:1) <=> cardiolipin (1-16:0, 2-18:1, 3-18:1, 4-16:1) + 1-acylglycerophosphocholine (16:1) | mitochondrial membrane | 2.3.1.23 | YPR140W [Yarrowia_lipolytica@Seq_1291] | 22345606
r_2786: MLCL (1-16:0, 2-18:1, 4-16:1):PC (1-18:0, 2-18:1) acyltransferase, mitochondrial membrane | monolysocardiolipin (1-16:0, 2-18:1, 4-16:1) + phosphatidylcholine (1-18:0, 2-18:1) <=> cardiolipin (1-16:0, 2-18:1, 3-18:1, 4-16:1) + 1-acylglycerophosphocholine (18:0) | mitochondrial membrane | 2.3.1.23 | YPR140W [Yarrowia_lipolytica@Seq_1291] | 22345606
r_2790: MLCL (1-16:0, 2-18:1, 4-18:1):PC (1-18:0, 2-16:1) acyltransferase, mitochondrial membrane | monolysocardiolipin (1-16:0, 2-18:1, 4-18:1) + phosphatidylcholine (1-18:0, 2-16:1) <=> cardiolipin (1-16:0, 2-18:1, 3-16:1, 4-18:1) + 1-acylglycerophosphocholine (18:0) | mitochondrial membrane | 2.3.1.23 | YPR140W [Yarrowia_lipolytica@Seq_1291] | 22345606
r_2601: CL (1-16:0, 2-18:1, 3-16:1, 4-18:1) phospholipase (1-position), mitochondrial membrane | H2O + cardiolipin (1-16:0, 2-18:1, 3-16:1, 4-18:1) => H+ + palmitate + monolysocardiolipin (2-18:1, 3-16:1, 4-18:1) | mitochondrial membrane | 3.5.1.- | YGR110W [Yarrowia_lipolytica@Seq_4622] | 22345606
r_2713: MLCL (2-18:1, 3-16:1, 4-18:1):PC (1-16:1, 2-18:1) acyltransferase, mitochondrial membrane | monolysocardiolipin (2-18:1, 3-16:1, 4-18:1) + phosphatidylcholine (1-16:1, 2-18:1) <=> 1-acylglycerophosphocholine (16:1) + cardiolipin (1-18:1, 2-18:1, 3-16:1, 4-18:1) | mitochondrial membrane | 2.3.1.23 | YPR140W [Yarrowia_lipolytica@Seq_1291] | 22345606
r_2705: MLCL (2-18:1, 3-16:0, 4-18:1):PC (1-16:1, 2-18:1) acyltransferase, mitochondrial membrane | monolysocardiolipin (2-18:1, 3-16:0, 4-18:1) + phosphatidylcholine (1-16:1, 2-18:1) <=> 1-acylglycerophosphocholine (16:1) + cardiolipin (1-18:1, 2-18:1, 3-16:0, 4-18:1) | mitochondrial membrane | 2.3.1.23 | YPR140W [Yarrowia_lipolytica@Seq_1291] | 22345606
r_2729: MLCL (1-16:0, 2-16:1, 4-18:1):PC (1-16:1, 2-18:1) acyltransferase, mitochondrial membrane | monolysocardiolipin (1-16:0, 2-16:1, 4-18:1) + phosphatidylcholine (1-16:1, 2-18:1) <=> 1-acylglycerophosphocholine (16:1) + cardiolipin (1-16:0, 2-16:1, 3-18:1, 4-18:1) | mitochondrial membrane | 2.3.1.23 | YPR140W [Yarrowia_lipolytica@Seq_1291] | 22345606
r_2745: MLCL (1-16:1, 2-16:1, 4-18:1):PC (1-16:1, 2-18:1) acyltransferase, mitochondrial membrane | monolysocardiolipin (1-16:1, 2-16:1, 4-18:1) + phosphatidylcholine (1-16:1, 2-18:1) <=> 1-acylglycerophosphocholine (16:1) + cardiolipin (1-16:1, 2-16:1, 3-18:1, 4-18:1) | mitochondrial membrane | 2.3.1.23 | YPR140W [Yarrowia_lipolytica@Seq_1291] | 22345606
r_2761: MLCL (1-18:0, 2-16:1, 4-18:1):PC (1-16:1, 2-18:1) acyltransferase, mitochondrial membrane | monolysocardiolipin (1-18:0, 2-16:1, 4-18:1) + phosphatidylcholine (1-16:1, 2-18:1) <=> 1-acylglycerophosphocholine (16:1) + cardiolipin (1-18:0, 2-16:1, 3-18:1, 4-18:1) | mitochondrial membrane | 2.3.1.23 | YPR140W [Yarrowia_lipolytica@Seq_1291] | 22345606
r_2777: MLCL (1-18:1, 2-16:1, 4-18:1):PC (1-16:1, 2-18:1) acyltransferase, mitochondrial membrane | monolysocardiolipin (1-18:1, 2-16:1, 4-18:1) + phosphatidylcholine (1-16:1, 2-18:1) <=> 1-acylglycerophosphocholine (16:1) + cardiolipin (1-18:1, 2-16:1, 3-18:1, 4-18:1) | mitochondrial membrane | 2.3.1.23 | YPR140W [Yarrowia_lipolytica@Seq_1291] | 22345606
r_2789: MLCL (1-16:0, 2-18:1, 4-18:1):PC (1-16:1, 2-16:1) acyltransferase, mitochondrial membrane | monolysocardiolipin (1-16:0, 2-18:1, 4-18:1) + phosphatidylcholine (1-16:1, 2-16:1) <=> cardiolipin (1-16:0, 2-18:1, 3-16:1, 4-18:1) + 1-acylglycerophosphocholine (16:1) | mitochondrial membrane | 2.3.1.23 | YPR140W [Yarrowia_lipolytica@Seq_1291] | 22345606
r_2788: MLCL (1-16:0, 2-18:1, 4-18:1):PC (1-16:0, 2-16:1) acyltransferase, mitochondrial membrane | monolysocardiolipin (1-16:0, 2-18:1, 4-18:1) + phosphatidylcholine (1-16:0, 2-16:1) <=> cardiolipin (1-16:0, 2-18:1, 3-16:1, 4-18:1) + 1-acylglycerophosphocholine (16:0) | mitochondrial membrane | 2.3.1.23 | YPR140W [Yarrowia_lipolytica@Seq_1291] | 22345606
r_2791: MLCL (1-16:0, 2-18:1, 4-18:1):PC (1-18:1, 2-16:1) acyltransferase, mitochondrial membrane | monolysocardiolipin (1-16:0, 2-18:1, 4-18:1) + phosphatidylcholine (1-18:1, 2-16:1) <=> cardiolipin (1-16:0, 2-18:1, 3-16:1, 4-18:1) + 1-acylglycerophosphocholine (18:1) | mitochondrial membrane | 2.3.1.23 | YPR140W [Yarrowia_lipolytica@Seq_1291] | 22345606
r_2795: MLCL (1-16:0, 2-18:1, 4-18:1):PC (1-18:1, 2-18:1) acyltransferase, mitochondrial membrane | monolysocardiolipin (1-16:0, 2-18:1, 4-18:1) + phosphatidylcholine (1-18:1, 2-18:1) <=> 1-acylglycerophosphocholine (18:1) + cardiolipin (1-16:0, 2-18:1, 3-18:1, 4-18:1) | mitochondrial membrane | 2.3.1.23 | YPR140W [Yarrowia_lipolytica@Seq_1291] | 22345606
r_2811: MLCL (1-16:1, 2-18:1, 4-18:1):PC (1-18:1, 2-18:1) acyltransferase, mitochondrial membrane | monolysocardiolipin (1-16:1, 2-18:1, 4-18:1) + phosphatidylcholine (1-18:1, 2-18:1) <=> 1-acylglycerophosphocholine (18:1) + cardiolipin (1-16:1, 2-18:1, 3-18:1, 4-18:1) | mitochondrial membrane | 2.3.1.23 | YPR140W [Yarrowia_lipolytica@Seq_1291] | 22345606
r_2808: MLCL (1-16:1, 2-18:1, 4-18:1):PC (1-16:0, 2-18:1) acyltransferase, mitochondrial membrane | monolysocardiolipin (1-16:1, 2-18:1, 4-18:1) + phosphatidylcholine (1-16:0, 2-18:1) <=> 1-acylglycerophosphocholine (16:0) + cardiolipin (1-16:1, 2-18:1, 3-18:1, 4-18:1) | mitochondrial membrane | 2.3.1.23 | YPR140W [Yarrowia_lipolytica@Seq_1291] | 22345606
r_2792: MLCL (1-16:0, 2-18:1, 4-18:1):PC (1-16:0, 2-18:1) acyltransferase, mitochondrial membrane | monolysocardiolipin (1-16:0, 2-18:1, 4-18:1) + phosphatidylcholine (1-16:0, 2-18:1) <=> 1-acylglycerophosphocholine (16:0) + cardiolipin (1-16:0, 2-18:1, 3-18:1, 4-18:1) | mitochondrial membrane | 2.3.1.23 | YPR140W [Yarrowia_lipolytica@Seq_1291] | 22345606
r_2793: MLCL (1-16:0, 2-18:1, 4-18:1):PC (1-16:1, 2-18:1) acyltransferase, mitochondrial membrane | monolysocardiolipin (1-16:0, 2-18:1, 4-18:1) + phosphatidylcholine (1-16:1, 2-18:1) <=> 1-acylglycerophosphocholine (16:1) + cardiolipin (1-16:0, 2-18:1, 3-18:1, 4-18:1) | mitochondrial membrane | 2.3.1.23 | YPR140W [Yarrowia_lipolytica@Seq_1291] | 22345606
r_2809: MLCL (1-16:1, 2-18:1, 4-18:1):PC (1-16:1, 2-18:1) acyltransferase, mitochondrial membrane | monolysocardiolipin (1-16:1, 2-18:1, 4-18:1) + phosphatidylcholine (1-16:1, 2-18:1) <=> 1-acylglycerophosphocholine (16:1) + cardiolipin (1-16:1, 2-18:1, 3-18:1, 4-18:1) | mitochondrial membrane | 2.3.1.23 | YPR140W [Yarrowia_lipolytica@Seq_1291] | 22345606
r_2810: MLCL (1-16:1, 2-18:1, 4-18:1):PC (1-18:0, 2-18:1) acyltransferase, mitochondrial membrane | monolysocardiolipin (1-16:1, 2-18:1, 4-18:1) + phosphatidylcholine (1-18:0, 2-18:1) <=> 1-acylglycerophosphocholine (18:0) + cardiolipin (1-16:1, 2-18:1, 3-18:1, 4-18:1) | mitochondrial membrane | 2.3.1.23 | YPR140W [Yarrowia_lipolytica@Seq_1291] | 22345606
r_2794: MLCL (1-16:0, 2-18:1, 4-18:1):PC (1-18:0, 2-18:1) acyltransferase, mitochondrial membrane | monolysocardiolipin (1-16:0, 2-18:1, 4-18:1) + phosphatidylcholine (1-18:0, 2-18:1) <=> 1-acylglycerophosphocholine (18:0) + cardiolipin (1-16:0, 2-18:1, 3-18:1, 4-18:1) | mitochondrial membrane | 2.3.1.23 | YPR140W [Yarrowia_lipolytica@Seq_1291] | 22345606
r_2602: CL (1-16:0, 2-16:1, 3-16:0, 4-16:1) phospholipase (3-position), mitochondrial membrane | H2O + cardiolipin (1-16:0, 2-16:1, 3-16:0, 4-16:1) => H+ + palmitate + monolysocardiolipin (1-16:0, 2-16:1, 4-16:1) | mitochondrial membrane | 3.5.1.- | YGR110W [Yarrowia_lipolytica@Seq_4622] | 22345606
r_2554: CL synthase (1-16:1, 2-16:1, 3-16:0, 4-16:1), mitochondrial membrane | CDP-diacylglycerol (1-16:1, 2-16:1) + phosphatidylglycerol (1-16:0, 2-16:1) => H+ + CMP + cardiolipin (1-16:1, 2-16:1, 3-16:0, 4-16:1) | mitochondrial membrane | 2.7.8.41 | YDL142C [Yarrowia_lipolytica@Seq_992] | 22345606
r_2560: CL synthase (1-18:0, 2-16:1, 3-16:0, 4-16:1), mitochondrial membrane | CDP-diacylglycerol (1-18:0, 2-16:1) + phosphatidylglycerol (1-16:0, 2-16:1) => H+ + CMP + cardiolipin (1-18:0, 2-16:1, 3-16:0, 4-16:1) | mitochondrial membrane | 2.7.8.41 | YDL142C [Yarrowia_lipolytica@Seq_992] | 22345606
r_2590: CL (1-18:0, 2-16:1, 3-16:0, 4-16:1) phospholipase (1-position), mitochondrial membrane | H2O + cardiolipin (1-18:0, 2-16:1, 3-16:0, 4-16:1) => H+ + monolysocardiolipin (2-16:1, 3-16:0, 4-16:1) + stearate | mitochondrial membrane | 3.5.1.- | YGR110W [Yarrowia_lipolytica@Seq_4622] | 22345606
r_2608: CL (1-18:0, 2-16:1, 3-16:0, 4-16:1) phospholipase (3-position), mitochondrial membrane | H2O + cardiolipin (1-18:0, 2-16:1, 3-16:0, 4-16:1) => H+ + palmitate + monolysocardiolipin (1-18:0, 2-16:1, 4-16:1) | mitochondrial membrane | 3.5.1.- | YGR110W [Yarrowia_lipolytica@Seq_4622] | 22345606
r_2566: CL synthase (1-18:1, 2-16:1, 3-16:0, 4-16:1), mitochondrial membrane | CDP-diacylglycerol (1-18:1, 2-16:1) + phosphatidylglycerol (1-16:0, 2-16:1) => H+ + CMP + cardiolipin (1-18:1, 2-16:1, 3-16:0, 4-16:1) | mitochondrial membrane | 2.7.8.41 | YDL142C [Yarrowia_lipolytica@Seq_992] | 22345606
r_2572: CL synthase (1-16:0, 2-18:1, 3-16:0, 4-16:1), mitochondrial membrane | CDP-diacylglycerol (1-16:0, 2-18:1) + phosphatidylglycerol (1-16:0, 2-16:1) => H+ + CMP + cardiolipin (1-16:0, 2-18:1, 3-16:0, 4-16:1) | mitochondrial membrane | 2.7.8.41 | YDL142C [Yarrowia_lipolytica@Seq_992] | 22345606
r_2596: CL (1-16:0, 2-18:1, 3-16:0, 4-16:1) phospholipase (1-position), mitochondrial membrane | H2O + cardiolipin (1-16:0, 2-18:1, 3-16:0, 4-16:1) => H+ + palmitate + monolysocardiolipin (2-18:1, 3-16:0, 4-16:1) | mitochondrial membrane | 3.5.1.- | YGR110W [Yarrowia_lipolytica@Seq_4622] | 22345606
r_2614: CL (1-16:0, 2-18:1, 3-16:0, 4-16:1) phospholipase (3-position), mitochondrial membrane | H2O + cardiolipin (1-16:0, 2-18:1, 3-16:0, 4-16:1) => H+ + palmitate + monolysocardiolipin (1-16:0, 2-18:1, 4-16:1) | mitochondrial membrane | 3.5.1.- | YGR110W [Yarrowia_lipolytica@Seq_4622] | 22345606
r_2578: CL synthase (1-16:1, 2-18:1, 3-16:0, 4-16:1), mitochondrial membrane | CDP-diacylglycerol (1-16:1, 2-18:1) + phosphatidylglycerol (1-16:0, 2-16:1) => H+ + CMP + cardiolipin (1-16:1, 2-18:1, 3-16:0, 4-16:1) | mitochondrial membrane | 2.7.8.41 | YDL142C [Yarrowia_lipolytica@Seq_992] | 22345606
r_3098: PG phospholipase C (1-16:0, 2-16:1), mitochondrial membrane | H2O + phosphatidylglycerol (1-16:0, 2-16:1) => H+ + glycerol 3-phosphate + diglyceride (1-16:0, 2-16:1) | mitochondrial membrane | 3.1.4.- | YPL206C [Yarrowia_lipolytica@Seq_342] | 22345606
r_2537: phosphatidylglycerolphosphate synthase (1-16:1, 2-16:1), mitochondrial membrane | CDP-diacylglycerol (1-16:1, 2-16:1) + glycerol 3-phosphate => H+ + CMP + 3-(3-sn-phosphatidyl)-sn-glycerol 1-phosphate (1-16:1, 2-16:1) | mitochondrial membrane | 2.7.8.5 | YCL004W [Yarrowia_lipolytica@Seq_5891] | 22345606
r_2543: PGP phosphatase (1-16:1, 2-16:1), mitochondrial membrane | 3-(3-sn-phosphatidyl)-sn-glycerol 1-phosphate (1-16:1, 2-16:1) + H2O => phosphate + phosphatidylglycerol (1-16:1, 2-16:1) | mitochondrial membrane | 3.1.3.27 | YHR100C [Yarrowia_lipolytica@Seq_2584] | 22345606
r_2549: CL synthase (1-16:0, 2-16:1, 3-16:1, 4-16:1), mitochondrial membrane | CDP-diacylglycerol (1-16:0, 2-16:1) + phosphatidylglycerol (1-16:1, 2-16:1) => H+ + CMP + cardiolipin (1-16:0, 2-16:1, 3-16:1, 4-16:1) | mitochondrial membrane | 2.7.8.41 | YDL142C [Yarrowia_lipolytica@Seq_992] | 22345606
r_2555: CL synthase (1-16:1, 2-16:1, 3-16:1, 4-16:1), mitochondrial membrane | CDP-diacylglycerol (1-16:1, 2-16:1) + phosphatidylglycerol (1-16:1, 2-16:1) => H+ + CMP + cardiolipin (1-16:1, 2-16:1, 3-16:1, 4-16:1) | mitochondrial membrane | 2.7.8.41 | YDL142C [Yarrowia_lipolytica@Seq_992] | 22345606
r_2561: CL synthase (1-18:0, 2-16:1, 3-16:1, 4-16:1), mitochondrial membrane | CDP-diacylglycerol (1-18:0, 2-16:1) + phosphatidylglycerol (1-16:1, 2-16:1) => H+ + CMP + cardiolipin (1-18:0, 2-16:1, 3-16:1, 4-16:1) | mitochondrial membrane | 2.7.8.41 | YDL142C [Yarrowia_lipolytica@Seq_992] | 22345606
r_2567: CL synthase (1-18:1, 2-16:1, 3-16:1, 4-16:1), mitochondrial membrane | CDP-diacylglycerol (1-18:1, 2-16:1) + phosphatidylglycerol (1-16:1, 2-16:1) => H+ + CMP + cardiolipin (1-18:1, 2-16:1, 3-16:1, 4-16:1) | mitochondrial membrane | 2.7.8.41 | YDL142C [Yarrowia_lipolytica@Seq_992] | 22345606
r_2573: CL synthase (1-16:0, 2-18:1, 3-16:1, 4-16:1), mitochondrial membrane | CDP-diacylglycerol (1-16:0, 2-18:1) + phosphatidylglycerol (1-16:1, 2-16:1) => H+ + CMP + cardiolipin (1-16:0, 2-18:1, 3-16:1, 4-16:1) | mitochondrial membrane | 2.7.8.41 | YDL142C [Yarrowia_lipolytica@Seq_992] | 22345606
r_2579: CL synthase (1-16:1, 2-18:1, 3-16:1, 4-16:1), mitochondrial membrane | CDP-diacylglycerol (1-16:1, 2-18:1) + phosphatidylglycerol (1-16:1, 2-16:1) => H+ + CMP + cardiolipin (1-16:1, 2-18:1, 3-16:1, 4-16:1) | mitochondrial membrane | 2.7.8.41 | YDL142C [Yarrowia_lipolytica@Seq_992] | 22345606
r_3099: PG phospholipase C (1-16:1, 2-16:1), mitochondrial membrane | H2O + phosphatidylglycerol (1-16:1, 2-16:1) => H+ + glycerol 3-phosphate + diglyceride (1-16:1, 2-16:1) | mitochondrial membrane | 3.1.4.- | YPL206C [Yarrowia_lipolytica@Seq_342] | 22345606
r_2538: phosphatidylglycerolphosphate synthase (1-18:0, 2-16:1), mitochondrial membrane | CDP-diacylglycerol (1-18:0, 2-16:1) + glycerol 3-phosphate => H+ + CMP + 3-(3-sn-phosphatidyl)-sn-glycerol 1-phosphate (1-18:0, 2-16:1) | mitochondrial membrane | 2.7.8.5 | YCL004W [Yarrowia_lipolytica@Seq_5891] | 22345606
r_2544: PGP phosphatase (1-18:0, 2-16:1), mitochondrial membrane | 3-(3-sn-phosphatidyl)-sn-glycerol 1-phosphate (1-18:0, 2-16:1) + H2O => phosphate + phosphatidylglycerol (1-18:0, 2-16:1) | mitochondrial membrane | 3.1.3.27 | YHR100C [Yarrowia_lipolytica@Seq_2584] | 22345606
r_2550: CL synthase (1-16:0, 2-16:1, 3-18:0, 4-16:1), mitochondrial membrane | CDP-diacylglycerol (1-16:0, 2-16:1) + phosphatidylglycerol (1-18:0, 2-16:1) => H+ + CMP + cardiolipin (1-16:0, 2-16:1, 3-18:0, 4-16:1) | mitochondrial membrane | 2.7.8.41 | YDL142C [Yarrowia_lipolytica@Seq_992] | 22345606
r_2586: CL (1-16:0, 2-16:1, 3-18:0, 4-16:1) phospholipase (1-position), mitochondrial membrane | H2O + cardiolipin (1-16:0, 2-16:1, 3-18:0, 4-16:1) => H+ + palmitate + monolysocardiolipin (2-16:1, 3-18:0, 4-16:1) | mitochondrial membrane | 3.5.1.- | YGR110W [Yarrowia_lipolytica@Seq_4622] | 22345606
r_2603: CL (1-16:0, 2-16:1, 3-18:0, 4-16:1) phospholipase (3-position), mitochondrial membrane | H2O + cardiolipin (1-16:0, 2-16:1, 3-18:0, 4-16:1) => H+ + stearate + monolysocardiolipin (1-16:0, 2-16:1, 4-16:1) | mitochondrial membrane | 3.5.1.- | YGR110W [Yarrowia_lipolytica@Seq_4622] | 22345606
r_2556: CL synthase (1-16:1, 2-16:1, 3-18:0, 4-16:1), mitochondrial membrane | CDP-diacylglycerol (1-16:1, 2-16:1) + phosphatidylglycerol (1-18:0, 2-16:1) => H+ + CMP + cardiolipin (1-16:1, 2-16:1, 3-18:0, 4-16:1) | mitochondrial membrane | 2.7.8.41 | YDL142C [Yarrowia_lipolytica@Seq_992] | 22345606
r_2562: CL synthase (1-18:0, 2-16:1, 3-18:0, 4-16:1), mitochondrial membrane | CDP-diacylglycerol (1-18:0, 2-16:1) + phosphatidylglycerol (1-18:0, 2-16:1) => H+ + CMP + cardiolipin (1-18:0, 2-16:1, 3-18:0, 4-16:1) | mitochondrial membrane | 2.7.8.41 | YDL142C [Yarrowia_lipolytica@Seq_992] | 22345606
r_2592: CL (1-18:0, 2-16:1, 3-18:0, 4-16:1) phospholipase (1-position), mitochondrial membrane | H2O + cardiolipin (1-18:0, 2-16:1, 3-18:0, 4-16:1) => H+ + monolysocardiolipin (2-16:1, 3-18:0, 4-16:1) + stearate | mitochondrial membrane | 3.5.1.- | YGR110W [Yarrowia_lipolytica@Seq_4622] | 22345606
r_2609: CL (1-18:0, 2-16:1, 3-18:0, 4-16:1) phospholipase (3-position), mitochondrial membrane | H2O + cardiolipin (1-18:0, 2-16:1, 3-18:0, 4-16:1) => H+ + stearate + monolysocardiolipin (1-18:0, 2-16:1, 4-16:1) | mitochondrial membrane | 3.5.1.- | YGR110W [Yarrowia_lipolytica@Seq_4622] | 22345606
r_2568: CL synthase (1-18:1, 2-16:1, 3-18:0, 4-16:1), mitochondrial membrane | CDP-diacylglycerol (1-18:1, 2-16:1) + phosphatidylglycerol (1-18:0, 2-16:1) => H+ + CMP + cardiolipin (1-18:1, 2-16:1, 3-18:0, 4-16:1) | mitochondrial membrane | 2.7.8.41 | YDL142C [Yarrowia_lipolytica@Seq_992] | 22345606
r_2574: CL synthase (1-16:0, 2-18:1, 3-18:0, 4-16:1), mitochondrial membrane | CDP-diacylglycerol (1-16:0, 2-18:1) + phosphatidylglycerol (1-18:0, 2-16:1) => H+ + CMP + cardiolipin (1-16:0, 2-18:1, 3-18:0, 4-16:1) | mitochondrial membrane | 2.7.8.41 | YDL142C [Yarrowia_lipolytica@Seq_992] | 22345606
r_2598: CL (1-16:0, 2-18:1, 3-18:0, 4-16:1) phospholipase (1-position), mitochondrial membrane | H2O + cardiolipin (1-16:0, 2-18:1, 3-18:0, 4-16:1) => H+ + palmitate + monolysocardiolipin (2-18:1, 3-18:0, 4-16:1) | mitochondrial membrane | 3.5.1.- | YGR110W [Yarrowia_lipolytica@Seq_4622] | 22345606
r_2615: CL (1-16:0, 2-18:1, 3-18:0, 4-16:1) phospholipase (3-position), mitochondrial membrane | H2O + cardiolipin (1-16:0, 2-18:1, 3-18:0, 4-16:1) => H+ + stearate + monolysocardiolipin (1-16:0, 2-18:1, 4-16:1) | mitochondrial membrane | 3.5.1.- | YGR110W [Yarrowia_lipolytica@Seq_4622] | 22345606
r_2580: CL synthase (1-16:1, 2-18:1, 3-18:0, 4-16:1), mitochondrial membrane | CDP-diacylglycerol (1-16:1, 2-18:1) + phosphatidylglycerol (1-18:0, 2-16:1) => H+ + CMP + cardiolipin (1-16:1, 2-18:1, 3-18:0, 4-16:1) | mitochondrial membrane | 2.7.8.41 | YDL142C [Yarrowia_lipolytica@Seq_992] | 22345606
r_3100: PG phospholipase C (1-18:0, 2-16:1), mitochondrial membrane | H2O + phosphatidylglycerol (1-18:0, 2-16:1) => H+ + glycerol 3-phosphate + diglyceride (1-18:0, 2-16:1) | mitochondrial membrane | 3.1.4.- | YPL206C [Yarrowia_lipolytica@Seq_342] | 22345606
r_2539: phosphatidylglycerolphosphate synthase (1-18:1, 2-16:1), mitochondrial membrane | CDP-diacylglycerol (1-18:1, 2-16:1) + glycerol 3-phosphate => H+ + CMP + 3-(3-sn-phosphatidyl)-sn-glycerol 1-phosphate (1-18:1, 2-16:1) | mitochondrial membrane | 2.7.8.5 | YCL004W [Yarrowia_lipolytica@Seq_5891] | 22345606
r_2545: PGP phosphatase (1-18:1, 2-16:1), mitochondrial membrane | 3-(3-sn-phosphatidyl)-sn-glycerol 1-phosphate (1-18:1, 2-16:1) + H2O => phosphate + phosphatidylglycerol (1-18:1, 2-16:1) | mitochondrial membrane | 3.1.3.27 | YHR100C [Yarrowia_lipolytica@Seq_2584] | 22345606
r_2551: CL synthase (1-16:0, 2-16:1, 3-18:1, 4-16:1), mitochondrial membrane | CDP-diacylglycerol (1-16:0, 2-16:1) + phosphatidylglycerol (1-18:1, 2-16:1) => H+ + CMP + cardiolipin (1-16:0, 2-16:1, 3-18:1, 4-16:1) | mitochondrial membrane | 2.7.8.41 | YDL142C [Yarrowia_lipolytica@Seq_992] | 22345606
r_2557: CL synthase (1-16:1, 2-16:1, 3-18:1, 4-16:1), mitochondrial membrane | CDP-diacylglycerol (1-16:1, 2-16:1) + phosphatidylglycerol (1-18:1, 2-16:1) => H+ + CMP + cardiolipin (1-16:1, 2-16:1, 3-18:1, 4-16:1) | mitochondrial membrane | 2.7.8.41 | YDL142C [Yarrowia_lipolytica@Seq_992] | 22345606
r_2563: CL synthase (1-18:0, 2-16:1, 3-18:1, 4-16:1), mitochondrial membrane | CDP-diacylglycerol (1-18:0, 2-16:1) + phosphatidylglycerol (1-18:1, 2-16:1) => H+ + CMP + cardiolipin (1-18:0, 2-16:1, 3-18:1, 4-16:1) | mitochondrial membrane | 2.7.8.41 | YDL142C [Yarrowia_lipolytica@Seq_992] | 22345606
r_2569: CL synthase (1-18:1, 2-16:1, 3-18:1, 4-16:1), mitochondrial membrane | CDP-diacylglycerol (1-18:1, 2-16:1) + phosphatidylglycerol (1-18:1, 2-16:1) => H+ + CMP + cardiolipin (1-18:1, 2-16:1, 3-18:1, 4-16:1) | mitochondrial membrane | 2.7.8.41 | YDL142C [Yarrowia_lipolytica@Seq_992] | 22345606
r_2575: CL synthase (1-16:0, 2-18:1, 3-18:1, 4-16:1), mitochondrial membrane | CDP-diacylglycerol (1-16:0, 2-18:1) + phosphatidylglycerol (1-18:1, 2-16:1) => H+ + CMP + cardiolipin (1-16:0, 2-18:1, 3-18:1, 4-16:1) | mitochondrial membrane | 2.7.8.41 | YDL142C [Yarrowia_lipolytica@Seq_992] | 22345606
r_2581: CL synthase (1-16:1, 2-18:1, 3-18:1, 4-16:1), mitochondrial membrane | CDP-diacylglycerol (1-16:1, 2-18:1) + phosphatidylglycerol (1-18:1, 2-16:1) => H+ + CMP + cardiolipin (1-16:1, 2-18:1, 3-18:1, 4-16:1) | mitochondrial membrane | 2.7.8.41 | YDL142C [Yarrowia_lipolytica@Seq_992] | 22345606
r_3101: PG phospholipase C (1-18:1, 2-16:1), mitochondrial membrane | H2O + phosphatidylglycerol (1-18:1, 2-16:1) => H+ + glycerol 3-phosphate + diglyceride (1-18:1, 2-16:1) | mitochondrial membrane | 3.1.4.- | YPL206C [Yarrowia_lipolytica@Seq_342] | 22345606
r_2540: phosphatidylglycerolphosphate synthase (1-16:0, 2-18:1), mitochondrial membrane | CDP-diacylglycerol (1-16:0, 2-18:1) + glycerol 3-phosphate => H+ + CMP + 3-(3-sn-phosphatidyl)-sn-glycerol 1-phosphate (1-16:0, 2-18:1) | mitochondrial membrane | 2.7.8.5 | YCL004W [Yarrowia_lipolytica@Seq_5891] | 22345606
r_2546: PGP phosphatase (1-16:0, 2-18:1), mitochondrial membrane | 3-(3-sn-phosphatidyl)-sn-glycerol 1-phosphate (1-16:0, 2-18:1) + H2O => phosphate + phosphatidylglycerol (1-16:0, 2-18:1) | mitochondrial membrane | 3.1.3.27 | YHR100C [Yarrowia_lipolytica@Seq_2584] | 22345606
r_2552: CL synthase (1-16:0, 2-16:1, 3-16:0, 4-18:1), mitochondrial membrane | CDP-diacylglycerol (1-16:0, 2-16:1) + phosphatidylglycerol (1-16:0, 2-18:1) => H+ + CMP + cardiolipin (1-16:0, 2-16:1, 3-16:0, 4-18:1) | mitochondrial membrane | 2.7.8.41 | YDL142C [Yarrowia_lipolytica@Seq_992] | 22345606
r_2588: CL (1-16:0, 2-16:1, 3-16:0, 4-18:1) phospholipase (1-position), mitochondrial membrane | H2O + cardiolipin (1-16:0, 2-16:1, 3-16:0, 4-18:1) => H+ + palmitate + monolysocardiolipin (2-16:1, 3-16:0, 4-18:1) | mitochondrial membrane | 3.5.1.- | YGR110W [Yarrowia_lipolytica@Seq_4622] | 22345606
r_2604: CL (1-16:0, 2-16:1, 3-16:0, 4-18:1) phospholipase (3-position), mitochondrial membrane | H2O + cardiolipin (1-16:0, 2-16:1, 3-16:0, 4-18:1) => H+ + palmitate + monolysocardiolipin (1-16:0, 2-16:1, 4-18:1) | mitochondrial membrane | 3.5.1.- | YGR110W [Yarrowia_lipolytica@Seq_4622] | 22345606
r_2558: CL synthase (1-16:1, 2-16:1, 3-16:0, 4-18:1), mitochondrial membrane | CDP-diacylglycerol (1-16:1, 2-16:1) + phosphatidylglycerol (1-16:0, 2-18:1) => H+ + CMP + cardiolipin (1-16:1, 2-16:1, 3-16:0, 4-18:1) | mitochondrial membrane | 2.7.8.41 | YDL142C [Yarrowia_lipolytica@Seq_992] | 22345606
r_2564: CL synthase (1-18:0, 2-16:1, 3-16:0, 4-18:1), mitochondrial membrane | CDP-diacylglycerol (1-18:0, 2-16:1) + phosphatidylglycerol (1-16:0, 2-18:1) => H+ + CMP + cardiolipin (1-18:0, 2-16:1, 3-16:0, 4-18:1) | mitochondrial membrane | 2.7.8.41 | YDL142C [Yarrowia_lipolytica@Seq_992] | 22345606
r_2594: CL (1-18:0, 2-16:1, 3-16:0, 4-18:1) phospholipase (1-position), mitochondrial membrane | H2O + cardiolipin (1-18:0, 2-16:1, 3-16:0, 4-18:1) => H+ + monolysocardiolipin (2-16:1, 3-16:0, 4-18:1) + stearate | mitochondrial membrane | 3.5.1.- | YGR110W [Yarrowia_lipolytica@Seq_4622] | 22345606
r_2610: CL (1-18:0, 2-16:1, 3-16:0, 4-18:1) phospholipase (3-position), mitochondrial membrane | H2O + cardiolipin (1-18:0, 2-16:1, 3-16:0, 4-18:1) => H+ + palmitate + monolysocardiolipin (1-18:0, 2-16:1, 4-18:1) | mitochondrial membrane | 3.5.1.- | YGR110W [Yarrowia_lipolytica@Seq_4622] | 22345606
r_2570: CL synthase (1-18:1, 2-16:1, 3-16:0, 4-18:1), mitochondrial membrane | CDP-diacylglycerol (1-18:1, 2-16:1) + phosphatidylglycerol (1-16:0, 2-18:1) => H+ + CMP + cardiolipin (1-18:1, 2-16:1, 3-16:0, 4-18:1) | mitochondrial membrane | 2.7.8.41 | YDL142C [Yarrowia_lipolytica@Seq_992] | 22345606
r_2576: CL synthase (1-16:0, 2-18:1, 3-16:0, 4-18:1), mitochondrial membrane | CDP-diacylglycerol (1-16:0, 2-18:1) + phosphatidylglycerol (1-16:0, 2-18:1) => H+ + CMP + cardiolipin (1-16:0, 2-18:1, 3-16:0, 4-18:1) | mitochondrial membrane | 2.7.8.41 | YDL142C [Yarrowia_lipolytica@Seq_992] | 22345606
r_2600: CL (1-16:0, 2-18:1, 3-16:0, 4-18:1) phospholipase (1-position), mitochondrial membrane | H2O + cardiolipin (1-16:0, 2-18:1, 3-16:0, 4-18:1) => H+ + palmitate + monolysocardiolipin (2-18:1, 3-16:0, 4-18:1) | mitochondrial membrane | 3.5.1.- | YGR110W [Yarrowia_lipolytica@Seq_4622] | 22345606
r_2616: CL (1-16:0, 2-18:1, 3-16:0, 4-18:1) phospholipase (3-position), mitochondrial membrane | H2O + cardiolipin (1-16:0, 2-18:1, 3-16:0, 4-18:1) => H+ + palmitate + monolysocardiolipin (1-16:0, 2-18:1, 4-18:1) | mitochondrial membrane | 3.5.1.- | YGR110W [Yarrowia_lipolytica@Seq_4622] | 22345606
r_2582: CL synthase (1-16:1, 2-18:1, 3-16:0, 4-18:1), mitochondrial membrane | CDP-diacylglycerol (1-16:1, 2-18:1) + phosphatidylglycerol (1-16:0, 2-18:1) => H+ + CMP + cardiolipin (1-16:1, 2-18:1, 3-16:0, 4-18:1) | mitochondrial membrane | 2.7.8.41 | YDL142C [Yarrowia_lipolytica@Seq_992] | 22345606
r_3102: PG phospholipase C (1-16:0, 2-18:1), mitochondrial membrane | H2O + phosphatidylglycerol (1-16:0, 2-18:1) => H+ + glycerol 3-phosphate + diglyceride (1-16:0, 2-18:1) | mitochondrial membrane | 3.1.4.- | YPL206C [Yarrowia_lipolytica@Seq_342] | 22345606
r_2541: phosphatidylglycerolphosphate synthase (1-16:1, 2-18:1), mitochondrial membrane | CDP-diacylglycerol (1-16:1, 2-18:1) + glycerol 3-phosphate => H+ + CMP + 3-(3-sn-phosphatidyl)-sn-glycerol 1-phosphate (1-16:1, 2-18:1) | mitochondrial membrane | 2.7.8.5 | YCL004W [Yarrowia_lipolytica@Seq_5891] | 22345606
r_2547: PGP phosphatase (1-16:1, 2-18:1), mitochondrial membrane | 3-(3-sn-phosphatidyl)-sn-glycerol 1-phosphate (1-16:1, 2-18:1) + H2O => phosphate + phosphatidylglycerol (1-16:1, 2-18:1) | mitochondrial membrane | 3.1.3.27 | YHR100C [Yarrowia_lipolytica@Seq_2584] | 22345606
r_2553: CL synthase (1-16:0, 2-16:1, 3-16:1, 4-18:1), mitochondrial membrane | CDP-diacylglycerol (1-16:0, 2-16:1) + phosphatidylglycerol (1-16:1, 2-18:1) => H+ + CMP + cardiolipin (1-16:0, 2-16:1, 3-16:1, 4-18:1) | mitochondrial membrane | 2.7.8.41 | YDL142C [Yarrowia_lipolytica@Seq_992] | 22345606
r_2559: CL synthase (1-16:1, 2-16:1, 3-16:1, 4-18:1), mitochondrial membrane | CDP-diacylglycerol (1-16:1, 2-16:1) + phosphatidylglycerol (1-16:1, 2-18:1) => H+ + CMP + cardiolipin (1-16:1, 2-16:1, 3-16:1, 4-18:1) | mitochondrial membrane | 2.7.8.41 | YDL142C [Yarrowia_lipolytica@Seq_992] | 22345606
r_2565: CL synthase (1-18:0, 2-16:1, 3-16:1, 4-18:1), mitochondrial membrane | CDP-diacylglycerol (1-18:0, 2-16:1) + phosphatidylglycerol (1-16:1, 2-18:1) => H+ + CMP + cardiolipin (1-18:0, 2-16:1, 3-16:1, 4-18:1) | mitochondrial membrane | 2.7.8.41 | YDL142C [Yarrowia_lipolytica@Seq_992] | 22345606
r_2571: CL synthase (1-18:1, 2-16:1, 3-16:1, 4-18:1), mitochondrial membrane | CDP-diacylglycerol (1-18:1, 2-16:1) + phosphatidylglycerol (1-16:1, 2-18:1) => H+ + CMP + cardiolipin (1-18:1, 2-16:1, 3-16:1, 4-18:1) | mitochondrial membrane | 2.7.8.41 | YDL142C [Yarrowia_lipolytica@Seq_992] | 22345606
r_2577: CL synthase (1-16:0, 2-18:1, 3-16:1, 4-18:1), mitochondrial membrane | CDP-diacylglycerol (1-16:0, 2-18:1) + phosphatidylglycerol (1-16:1, 2-18:1) => H+ + CMP + cardiolipin (1-16:0, 2-18:1, 3-16:1, 4-18:1) | mitochondrial membrane | 2.7.8.41 | YDL142C [Yarrowia_lipolytica@Seq_992] | 22345606
r_2583: CL synthase (1-16:1, 2-18:1, 3-16:1, 4-18:1), mitochondrial membrane | CDP-diacylglycerol (1-16:1, 2-18:1) + phosphatidylglycerol (1-16:1, 2-18:1) => H+ + CMP + cardiolipin (1-16:1, 2-18:1, 3-16:1, 4-18:1) | mitochondrial membrane | 2.7.8.41 | YDL142C [Yarrowia_lipolytica@Seq_992] | 22345606
r_3103: PG phospholipase C (1-16:1, 2-18:1), mitochondrial membrane | H2O + phosphatidylglycerol (1-16:1, 2-18:1) => H+ + glycerol 3-phosphate + diglyceride (1-16:1, 2-18:1) | mitochondrial membrane | 3.1.4.- | YPL206C [Yarrowia_lipolytica@Seq_342] | 22345606
r_2441: CDP-diacylglycerol synthase (1-16:1, 2-16:1), mitochondrial membrane | CTP + H+ + phosphatidate (1-16:1, 2-16:1) <=> diphosphate + CDP-diacylglycerol (1-16:1, 2-16:1) | mitochondrial membrane | 2.7.7.41 | YBR029C [Yarrowia_lipolytica@Seq_5330] | 22345606
r_2442: CDP-diacylglycerol synthase (1-18:0, 2-16:1), mitochondrial membrane | CTP + H+ + phosphatidate (1-18:0, 2-16:1) <=> diphosphate + CDP-diacylglycerol (1-18:0, 2-16:1) | mitochondrial membrane | 2.7.7.41 | YBR029C [Yarrowia_lipolytica@Seq_5330] | 22345606
r_2443: CDP-diacylglycerol synthase (1-18:1, 2-16:1), mitochondrial membrane | CTP + H+ + phosphatidate (1-18:1, 2-16:1) <=> diphosphate + CDP-diacylglycerol (1-18:1, 2-16:1) | mitochondrial membrane | 2.7.7.41 | YBR029C [Yarrowia_lipolytica@Seq_5330] | 22345606
r_2444: CDP-diacylglycerol synthase (1-16:0, 2-18:1), mitochondrial membrane | CTP + H+ + phosphatidate (1-16:0, 2-18:1) <=> diphosphate + CDP-diacylglycerol (1-16:0, 2-18:1) | mitochondrial membrane | 2.7.7.41 | YBR029C [Yarrowia_lipolytica@Seq_5330] | 22345606
r_2445: CDP-diacylglycerol synthase (1-16:1, 2-18:1), mitochondrial membrane | CTP + H+ + phosphatidate (1-16:1, 2-18:1) <=> diphosphate + CDP-diacylglycerol (1-16:1, 2-18:1) | mitochondrial membrane | 2.7.7.41 | YBR029C [Yarrowia_lipolytica@Seq_5330] | 22345606
r_2464: PS decarboxylase (1-16:0, 2-16:1), mitochondrial membrane | H+ + phosphatidyl-L-serine (1-16:0, 2-16:1) => CO2 + phosphatidylethanolamine (1-16:0, 2-16:1) | mitochondrial membrane | 4.1.1.65 | YNL169C [Yarrowia_lipolytica@Seq_4522] | 22345606
r_2465: PS decarboxylase (1-16:1, 2-16:1), mitochondrial membrane | H+ + phosphatidyl-L-serine (1-16:1, 2-16:1) => CO2 + phosphatidylethanolamine (1-16:1, 2-16:1) | mitochondrial membrane | 4.1.1.65 | YNL169C [Yarrowia_lipolytica@Seq_4522] | 22345606
r_2466: PS decarboxylase (1-18:0, 2-16:1), mitochondrial membrane | H+ + phosphatidyl-L-serine (1-18:0, 2-16:1) => CO2 + phosphatidylethanolamine (1-18:0, 2-16:1) | mitochondrial membrane | 4.1.1.65 | YNL169C [Yarrowia_lipolytica@Seq_4522] | 22345606
r_2467: PS decarboxylase (1-18:1, 2-16:1), mitochondrial membrane | H+ + phosphatidyl-L-serine (1-18:1, 2-16:1) => CO2 + phosphatidylethanolamine (1-18:1, 2-16:1) | mitochondrial membrane | 4.1.1.65 | YNL169C [Yarrowia_lipolytica@Seq_4522] | 22345606
r_2468: PS decarboxylase (1-16:0, 2-18:1), mitochondrial membrane | H+ + phosphatidyl-L-serine (1-16:0, 2-18:1) => CO2 + phosphatidylethanolamine (1-16:0, 2-18:1) | mitochondrial membrane | 4.1.1.65 | YNL169C [Yarrowia_lipolytica@Seq_4522] | 22345606
r_2469: PS decarboxylase (1-16:1, 2-18:1), mitochondrial membrane | H+ + phosphatidyl-L-serine (1-16:1, 2-18:1) => CO2 + phosphatidylethanolamine (1-16:1, 2-18:1) | mitochondrial membrane | 4.1.1.65 | YNL169C [Yarrowia_lipolytica@Seq_4522] | 22345606
r_2470: PS decarboxylase (1-18:0, 2-18:1), mitochondrial membrane | H+ + phosphatidyl-L-serine (1-18:0, 2-18:1) => CO2 + phosphatidylethanolamine (1-18:0, 2-18:1) | mitochondrial membrane | 4.1.1.65 | YNL169C [Yarrowia_lipolytica@Seq_4522] | 22345606
r_2471: PS decarboxylase (1-18:1, 2-18:1), mitochondrial membrane | H+ + phosphatidyl-L-serine (1-18:1, 2-18:1) => CO2 + phosphatidylethanolamine (1-18:1, 2-18:1) | mitochondrial membrane | 4.1.1.65 | YNL169C [Yarrowia_lipolytica@Seq_4522] | 22345606
r_2472: PS decarboxylase (1-16:0, 2-16:1), Golgi membrane | phosphatidyl-L-serine (1-16:0, 2-16:1) + H+ => CO2 + phosphatidylethanolamine (1-16:0, 2-16:1) | Golgi membrane | 4.1.1.65 | YGR170W [Yarrowia_lipolytica@Seq_884] | 22345606
r_2473: PS decarboxylase (1-16:1, 2-16:1), Golgi membrane | H+ + phosphatidyl-L-serine (1-16:1, 2-16:1) => CO2 + phosphatidylethanolamine (1-16:1, 2-16:1) | Golgi membrane | 4.1.1.65 | YGR170W [Yarrowia_lipolytica@Seq_884] | 22345606
r_2474: PS decarboxylase (1-18:0, 2-16:1), Golgi membrane | H+ + phosphatidyl-L-serine (1-18:0, 2-16:1) => CO2 + phosphatidylethanolamine (1-18:0, 2-16:1) | Golgi membrane | 4.1.1.65 | YGR170W [Yarrowia_lipolytica@Seq_884] | 22345606
r_2475: PS decarboxylase (1-18:1, 2-16:1), Golgi membrane | H+ + phosphatidyl-L-serine (1-18:1, 2-16:1) => CO2 + phosphatidylethanolamine (1-18:1, 2-16:1) | Golgi membrane | 4.1.1.65 | YGR170W [Yarrowia_lipolytica@Seq_884] | 22345606
r_2476: PS decarboxylase (1-16:0, 2-18:1), Golgi membrane | H+ + phosphatidyl-L-serine (1-16:0, 2-18:1) => CO2 + phosphatidylethanolamine (1-16:0, 2-18:1) | Golgi membrane | 4.1.1.65 | YGR170W [Yarrowia_lipolytica@Seq_884] | 22345606
r_2477: PS decarboxylase (1-16:1, 2-18:1), Golgi membrane | H+ + phosphatidyl-L-serine (1-16:1, 2-18:1) => CO2 + phosphatidylethanolamine (1-16:1, 2-18:1) | Golgi membrane | 4.1.1.65 | YGR170W [Yarrowia_lipolytica@Seq_884] | 22345606
r_2478: PS decarboxylase (1-18:0, 2-18:1), Golgi membrane | H+ + phosphatidyl-L-serine (1-18:0, 2-18:1) => CO2 + phosphatidylethanolamine (1-18:0, 2-18:1) | Golgi membrane | 4.1.1.65 | YGR170W [Yarrowia_lipolytica@Seq_884] | 22345606
r_2479: PS decarboxylase (1-18:1, 2-18:1), Golgi membrane | H+ + phosphatidyl-L-serine (1-18:1, 2-18:1) => CO2 + phosphatidylethanolamine (1-18:1, 2-18:1) | Golgi membrane | 4.1.1.65 | YGR170W [Yarrowia_lipolytica@Seq_884] | 22345606
r_2480: PS decarboxylase (1-16:0, 2-16:1), vacuolar membrane | phosphatidyl-L-serine (1-16:0, 2-16:1) + H+ => CO2 + phosphatidylethanolamine (1-16:0, 2-16:1) | vacuolar membrane | 4.1.1.65 | YGR170W [Yarrowia_lipolytica@Seq_884] | 22345606
r_2481: PS decarboxylase (1-16:1, 2-16:1), vacuolar membrane | H+ + phosphatidyl-L-serine (1-16:1, 2-16:1) => CO2 + phosphatidylethanolamine (1-16:1, 2-16:1) | vacuolar membrane | 4.1.1.65 | YGR170W [Yarrowia_lipolytica@Seq_884] | 22345606
r_2482: PS decarboxylase (1-18:0, 2-16:1), vacuolar membrane | H+ + phosphatidyl-L-serine (1-18:0, 2-16:1) => CO2 + phosphatidylethanolamine (1-18:0, 2-16:1) | vacuolar membrane | 4.1.1.65 | YGR170W [Yarrowia_lipolytica@Seq_884] | 22345606
r_2483: PS decarboxylase (1-18:1, 2-16:1), vacuolar membrane | H+ + phosphatidyl-L-serine (1-18:1, 2-16:1) => CO2 + phosphatidylethanolamine (1-18:1, 2-16:1) | vacuolar membrane | 4.1.1.65 | YGR170W [Yarrowia_lipolytica@Seq_884] | 22345606
r_2484: PS decarboxylase (1-16:0, 2-18:1), vacuolar membrane | H+ + phosphatidyl-L-serine (1-16:0, 2-18:1) => CO2 + phosphatidylethanolamine (1-16:0, 2-18:1) | vacuolar membrane | 4.1.1.65 | YGR170W [Yarrowia_lipolytica@Seq_884] | 22345606